Pseudomonas aeruginosa UCBPP-PA14 (sidrho/Capstone-modeling): Pyrimidine metabolism
Organism: Pseudomonas aeruginosa UCBPP-PA14
34 reactions and 29 genes.

1. Aspartate carbamoyltransferase (rxn01018), EC 2.1.3.2
   L-Aspartate + Carbamoylphosphate → Phosphate + 2 H+ + N-Carbamoyl-L-aspartate  (default)
   Genes: pyrB

2. Dihydroorotase (rxn01465), EC 3.5.2.3
   H2O + S-Dihydroorotate ⇌ H+ + N-Carbamoyl-L-aspartate  (default)
   Genes: pyrC

3. Cytosine deaminase (rxn00717), EC 3.5.4.1
   H2O + H+ + Cytosine → NH3 + Uracil  (default)
   Genes: codA

4. Uracil phosphoribosyltransferase (rxn00711), EC 2.4.2.9
   Uracil + PRPP → PPi + UMP + H+  (default)
   Genes: upp or pyrR
   Note: *JAB 01/31/14 - switched reaction directionality syntax, function still matches SEED/MetaCyc

5. 5'-nucleotidase (UMP) (rxn00708), EC 3.1.3.5
   H2O + UMP → Phosphate + H+ + Uridine  (default)
   Genes: surE or PA14_68390

6. UMP kinase (rxn00119), EC 2.7.4.-, 2.7.4.14, 2.7.4.22, 2.7.4.4
   ATP + UMP ⇌ ADP + UDP  (default)
   Genes: pyrH

7. yUMP synthetase (rxn00776), EC 4.2.1.70
   Uracil + ribose-5-phosphate → H2O + Pseudouridine 5'-phosphate  (default)
   Genes: truB or rluC or rluA or truA or rluD

8. Orotidine-5'-phosphate decarboxylase (rxn00710), EC 4.1.1.23
   H+ + Orotidylic acid → CO2 + UMP  (default)
   Genes: pyrF

9. Dihydoorotic acid dehydrogenase  irreversible (rxn01360), EC 1.3.3.1, 1.3.99.11
   O2 + S-Dihydroorotate → H2O2 + Orotate  (default)
   Genes: pyrD

10. dihydoorotic acid dehydrogenase (quinone8) (rxn08335), EC 1.3.3.1, 1.3.5.2
   S-Dihydroorotate + Ubiquinone-8 ⇌ Orotate + Ubiquinol-8  (default)
   Genes: pyrD
   Note: *PY 06/11/14 Fixed the arrow from rightarrow to leqrightarrow. Was causing problems when I was checking mass imbalances. *JAB 04/16/14 - fixed ub8 ref; ASB 03/27/14 - tentative subsystem assignment; JAB 01/28/14 - MetaCyc indicates irreversibility

11. dihydoorotic acid dehydrogenase (quinone9) (rxn36698), EC 1.3.5.2
   S-Dihydroorotate + Ubiquinone-9 ⇌ Ubiquinol-9 + Orotate  (default)
   Genes: pyrD
   Note: *DDP 2/17/20 - replaced rJB00259 with seed rxn36698. Same reaction *PY 06/11/14 Changed rightarrow to leqrightarrow *JAB 04/16/14 - ub8gequb9 fix; ASB 03/27/14 - tentative subsystem assignment; JAB 01/28/14 - MetaCyc indicates irreversibility

12. Orotate phosphoribosyltransferase (rxn01362), EC 2.4.2.10
   PPi + Orotidylic acid + H+ ⇌ PRPP + Orotate  (default)
   Genes: pyrE
   Note: *JAB 01/31/14 - switched reaction directionality syntax, MetaCyc indicates reversibility and needs to be reversible for v6 growth

13. dihydroorotic acid (menaquinone-8) (rxn08336), EC 1.3.3.1
   S-Dihydroorotate + Menaquinone 8 → Orotate + Menaquinol 8  (default)
   Genes: pyrD
   Note: *JAB 041714 - ubiquinone pathways have been curated, but no menaquinone synthesis pathways have been implemented so closing this for now, was enabling anaerobic growth without nitrate/NO Closed in the default model.

14. Cytidylate kinase (CMP) (rxn00364), EC 2.7.4.14, 2.7.4.25
   ATP + CMP ⇌ ADP + CDP  (default)
   Genes: cmk

15. Ribonucleoside-diphosphate reductase (CDP) (rxn06076), EC 1.17.4.1
   CDP + trdrd → H2O + dCDP + trdox  (default)
   Genes: nrdA and nrdB
   Note: *JAB 01/31/14 - switched reaction directionality syntax, function still matches SEED/MetaCyc

16. Cytidylate kinase (dCMP) (rxn01219), EC 2.7.4.14, 2.7.4.25
   ATP + dCMP ⇌ ADP + dCDP  (default)
   Genes: cmk

17. Nucleoside-diphosphate kinase (ATP:dCDP) (rxn01673), EC 2.7.4.6
   ATP + dCDP ⇌ ADP + dCTP  (default)
   Genes: ndk

18. dCTP deaminase (rxn01672), EC 3.5.4.13
   H2O + H+ + dCTP → NH3 + dUTP  (default)
   Genes: dcd or dcd2
   Note: *JAB 12/07/14 - two PA14 genes are quite dissimilar (isozymes vs gene duplication), PAO1 single gene is low confidence

19. Nucleoside-diphosphate kinase (ATP:dUDP) (rxn01678), EC 2.7.4.6
   ATP + dUDP ⇌ ADP + dUTP  (default)
   Genes: ndk

20. DUTP diphosphatase (rxn01519), EC 3.6.1.19, 3.6.1.23
   H2O + dUTP → PPi + dUMP + H+  (default)
   Genes: dut

21. Thymidylate synthase (rxn01520), EC 2.1.1.45
   5-10-Methylenetetrahydrofolate + dUMP → dTMP + Dihydrofolate  (default)
   Genes: thyA
   Note: *JAB 07/16/14 - corrected subsystem assignment

22. DTMP kinase (rxn01513), EC 2.7.4.12, 2.7.4.9
   ATP + dTMP ⇌ ADP + dTDP  (default)
   Genes: tmk

23. Nucleoside-diphosphate kinase (ATP:dTDP) (rxn01512), EC 2.7.4.6
   ATP + dTDP ⇌ ADP + TTP  (default)
   Genes: ndk

24. dTTP nucleotidohydrolase (rxn01514), EC 3.6.1.39, 3.6.1.5
   H2O + TTP → Phosphate + H+ + dTDP  (default)
   Genes: hisE

25. 5'-nucleotidase (dTMP) (rxn01145), EC 3.1.3.5, 3.1.3.89
   H2O + dTMP → Phosphate + H+ + Thymidine  (default)
   Genes: surE

26. Uridylate kinase (dUMP) (rxn01517), EC 2.7.4.4, 2.7.4.9
   ATP + dUMP ⇌ ADP + dUDP  (default)
   Genes: pyrH

27. Thioredoxin reductase (NADPH) (rxn05289), EC 1.6.4.5, 1.8.1.9
   NADPH + H+ + trdox ⇌ NADP + trdrd  (default)
   Genes: trxB1 or trxB2
   Note: *JAB 06/30/14 - correct according to KEGG

28. Ribonucleoside-diphosphate reductase (UDP) (rxn06075), EC 1.17.4.1
   UDP + trdrd → H2O + dUDP + trdox  (default)
   Genes: nrdA and nrdB
   Note: *JAB 01/31/14 - switched reaction directionality syntax, function still matches SEED/MetaCyc

29. Nucleoside-diphosphate kinase (ATP:CDP) (rxn00409), EC 2.7.4.6
   ATP + CDP ⇌ ADP + CTP  (default)
   Genes: ndk

30. UTP:ammonia ligase(ADP-forming) (rxn00410), EC 6.3.4.2
   ATP + NH3 + UTP ⇌ ADP + Phosphate + CTP + 2 H+  (default)
   Genes: pyrG

31. 5'-nucleotidase (CMP) (rxn00363), EC 3.1.3.5, 3.1.3.91
   H2O + CMP → Phosphate + H+ + Cytidine  (default)
   Genes: surE

32. 5'-nucleotidase (dCMP) (rxn01218), EC 3.1.3.5, 3.1.3.89
   H2O + dCMP → Phosphate + H+ + Deoxycytidine  (default)
   Genes: surE

33. Nucleoside-diphosphate kinase (ATP:UDP) (rxn00117), EC 2.7.4.6
   ATP + UDP ⇌ ADP + UTP  (default)
   Genes: ndk

34. CTP synthase (glutamine) (rxn00412), EC 6.3.4.2
   H2O + ATP + L-Glutamine + UTP → ADP + Phosphate + L-Glutamate + CTP + 2 H+  (default)
   Genes: pyrG